Cysteine Metabolism in an organism or community that the file does not name
Subsystem of SRR9206341.asm1 (Gibbons-Lab/2021_microbiome_course_data), a genome-scale metabolic model of an organism or community that the file does not name. It holds 15 reactions and 15 genes.
The model file names no subsystems; reactions are grouped by the subsystem or pathway that their identifiers have in BiGG, VMH, KEGG or MetaCyc, so a group may be only a fragment of its pathway.

- 3-Sulfino-L-alanine + 2-Oxoglutarate + H+ <=> 3-Sulfinopyruvate + L-Glutamate in the cytosol. 3-sulfino-alanine transaminase (irreversible) (EC 2.6.1.1), encoded by k141_39_66 or k141_45_24. MetaNetX MNXR94980.
- Adenosine 5'-phosphosulfate + ATP => ADP + H+ + 3'-Phosphoadenylyl sulfate in the cytosol. Adenylyl-sulfate kinase (EC 2.7.1.25), no gene assigned. Rhea 24152, 24153; KEGG R00509; MetaNetX MNXR95159.
- 3'-Phosphoadenylyl sulfate + Reduced thioredoxin => 2 H+ + Adenosine 3',5'-bisphosphate + Sulfite + Oxidized thioredoxin in the cytosol. Phosphoadenylyl-sulfate reductase (thioredoxin) (EC 1.8.4.8), encoded by k141_26_14 or k141_33_36 or k141_67_92. KEGG R02021; MetaNetX MNXR102376.
- H2O + Adenosine 3',5'-bisphosphate => AMP + Phosphate in the cytosol. 3',5'-bisphosphate nucleotidase (EC 3.1.3.7, 3.1.3.97), encoded by k141_9_34. Rhea 10040, 10041; KEGG R00188; MetaNetX MNXR96321.
- 5 H+ + 3 NADPH + Sulfite => 3 H2O + Hydrogen sulfide + 3 NADP+ in the cytosol. Sulfite reductase (NADPH2) (EC 1.8.1.2), encoded by k141_9_28. Rhea 13801, 13802; KEGG R00858; MetaNetX MNXR104650.
- O-Acetyl-L-serine + Hydrogen sulfide => Acetate + L-Cysteine + H+ in the cytosol. Cysteine synthase (EC 2.5.1.47, 2.5.1.65), encoded by k141_33_125 or k141_39_100. Rhea 14829, 14830; KEGG R00897; MetaNetX MNXR97007.
- L-Cysteine + H2O => Hydrogen sulfide + Ammonium + Pyruvate in the cytosol. Cysteine Desulfhydrase (EC 4.4.1.1, 4.4.1.28, 4.4.1.8), encoded by k141_33_125 or k141_45_24 or k141_50_5. Rhea 24931, 24932; KEGG R00782; MetaNetX MNXR96994.
- O-Acetyl-L-serine + Hydrogen sulfide => Acetate + L-Cysteine + H+ in the cytosol. Cysteine synthase (EC 2.5.1.47, 2.5.1.65), encoded by k141_39_100. Rhea 14829, 14830; KEGG R00897; MetaNetX MNXR97007.
- 2-Oxoglutarate + L-Cysteine => L-Glutamate + Mercaptopyruvate in the cytosol. Cysteine transaminase (EC 2.6.1.1, 2.6.1.3), encoded by k141_39_66 or k141_45_24. Rhea 17441, 17442; KEGG R00895, R00896; MetaNetX MNXR96990.
- Cys Gly + H2O => L-Cysteine + Glycine in the cytosol. Alanyl aminopeptidase (cys-gly) (EC 3.4.11.1, 3.4.11.2, 3.4.11.23, 3.4.13.-, 3.4.13.18), encoded by k141_26_8 or k141_51_110 or k141_60_13 or k141_69_151. Rhea 28783, 28784; KEGG R00899; MetaNetX MNXR95828.
- 3-Sulfino-L-alanine + 2-Oxoglutarate + H+ => 3-Sulfinopyruvate + L-Glutamate in the cytosol. ASPA2, no gene assigned.
- Acetyl-CoA + L-Serine <=> O-Acetyl-L-serine + CoA in the cytosol. Serine O-acetyltransferase (EC 2.3.1.30), encoded by k141_18_7. Rhea 24560, 24561; KEGG R00586; MetaNetX MNXR104275.
- O-Acetyl-L-serine + Reduced thioredoxin + Thiosulfate => Acetate + L-Cysteine + H+ + Sulfite + Oxidized thioredoxin in the cytosol. Cysteine synthase  Thiosulfate (EC 2.5.1.47, 2.5.1.49, 4.2.99.8), encoded by k141_33_125 or k141_39_100. KEGG R04859; MetaNetX MNXR95636.
- O-Acetyl-L-serine + Thiosulfate => Acetate + S-Sulfo-L-cysteine in the cytosol. O-acetyl-L-serine sulfhydrylase (EC 2.5.1.47), encoded by k141_39_100. Rhea 30891, 30892; KEGG R03132; MetaNetX MNXR95415.
- 2 Reduced glutathione + S-Sulfo-L-cysteine => L-Cysteine + Oxidized glutathione + H+ + Sulfite in the cytosol. S-sulfo-L-cysteine sulfite lyase, no gene assigned. MetaNetX MNXR104299.

Genes: k141_39_66, k141_45_24, k141_33_125, k141_39_100, k141_26_8, k141_51_110, k141_60_13, k141_69_151, k141_9_34, k141_50_5, k141_26_14, k141_33_36, k141_67_92, k141_18_7, k141_9_28